Starch and sucrose metabolism in Parabacteroides gordonii DSM 23371
Subsystem of AGORA 1.03 Parabacteroides gordonii DSM 23371, a genome-scale metabolic model of Parabacteroides gordonii DSM 23371. It holds 15 reactions and 32 genes.

1. 1,4-beta-D-Glucan glucohydrolase (BGLA), EC 3.2.1.21, 3.2.1.74
   cellobiose + H2O → 2 D-glucose  (cytosol)
   Genes: (g.207225.CDS.1985 or g.207225.CDS.4392 or g.207225.CDS.3886 or g.207225.CDS.1203 or g.207225.CDS.453 or g.207225.CDS.2159 or g.207225.CDS.4304 or g.207225.CDS.1658) or (g.207225.CDS.3135 or g.207225.CDS.3535 or g.207225.CDS.942 or g.207225.CDS.1161)

2. beta-glucosidase (methyl-alpha-D-glucoside) (MADGBG)
   H2O + alpha-Methyl-D-glucoside ⇌ D-glucose + methanol  (cytosol)
   Genes: g.207225.CDS.4392 or g.207225.CDS.1985 or g.207225.CDS.3886 or g.207225.CDS.1203 or g.207225.CDS.453 or g.207225.CDS.2159 or g.207225.CDS.4304 or g.207225.CDS.1658

3. beta-glucosidase (MBDGBG)
   H2O + beta-Methylglucoside ⇌ D-glucose + methanol  (cytosol)
   Genes: g.207225.CDS.1203 or g.207225.CDS.3886 or g.207225.CDS.4392 or g.207225.CDS.1985 or g.207225.CDS.1658 or g.207225.CDS.4304 or g.207225.CDS.453 or g.207225.CDS.2159

4. 1,4-beta-D-Glucan glucohydrolase, reversible (BGLAr)
   cellobiose + H2O ⇌ 2 beta D-glucose  (cytosol)
   Genes: (g.207225.CDS.1985 or g.207225.CDS.4392 or g.207225.CDS.1203 or g.207225.CDS.3886 or g.207225.CDS.453 or g.207225.CDS.2159 or g.207225.CDS.1658 or g.207225.CDS.4304) or g.207225.CDS.1398 or (g.207225.CDS.3135 or g.207225.CDS.942 or g.207225.CDS.3535 or g.207225.CDS.1161)

5. glycogen phosphorylase (GLCP)
   Glycogen + phosphate → D-Glucose 1-phosphate  (cytosol)
   Genes: g.207225.CDS.4671

6. 3 phospho D glyceroyl phosphate alpha D glucose 1 phosphate 6 phosphotransferase (G16BPS)
   3-Phospho-D-glyceroyl phosphate + D-Glucose 1-phosphate ⇌ 3-Phospho-D-glycerate + Alpha-D-Glucose 1,6-bisphosphate  (cytosol)
   Genes: g.207225.CDS.2972 or g.207225.CDS.35

7. alpha,alpha-trehalose-phosphate synthase (UDP-forming) (TRE6PS), EC 2.4.1.15
   D-Glucose 6-phosphate + UDPglucose → H+ + alpha,alpha-Trehalose 6-phosphate + UDP  (cytosol)
   Genes: g.207225.CDS.4570

8. trehalose-phosphatase (TRE6PP), EC 3.1.3.12
   H2O + alpha,alpha-Trehalose 6-phosphate → phosphate + Trehalose  (cytosol)
   Genes: g.207225.CDS.4570

9. maltose trehalose isomerase (MTI), EC 5.4.99.16
   Trehalose ⇌ Maltose  (cytosol)
   Genes: g.207225.CDS.2962 or g.207225.CDS.2044

10. Amylomaltase (maltotriose) (AMALT1), EC 2.4.1.25
   Maltose + maltotriose → D-glucose + Maltotetraose  (cytosol)
   Genes: g.207225.CDS.2302

11. Amylomaltase (maltotetraose) (AMALT2), EC 2.4.1.25
   Maltose + Maltotetraose → D-glucose + maltopentaose  (cytosol)
   Genes: g.207225.CDS.2302

12. Amylomaltase (maltopentaose) (AMALT3), EC 2.4.1.25
   Maltose + maltopentaose → D-glucose + Maltohexaose  (cytosol)
   Genes: g.207225.CDS.2302

13. Amylomaltase (maltohexaose) (AMALT4), EC 2.4.1.25
   Maltose + Maltohexaose → D-glucose + maltoheptaose  (cytosol)
   Genes: g.207225.CDS.2302

14. Alpha-Glucosidase (MALT), EC 3.2.1.20
   H2O + Maltose → 2 D-glucose  (cytosol)
   Genes: (g.207225.CDS.3789 or g.207225.CDS.586 or g.207225.CDS.4717) or (g.207225.CDS.903 or g.207225.CDS.947 or g.207225.CDS.1129) or (g.207225.CDS.2681 or g.207225.CDS.404 or g.207225.CDS.887)

15. maltose O-acetyltransferase (MALTATr), EC 2.3.1.79
   Acetyl-CoA + Maltose ⇌ Acetyl-maltose + CoA  (cytosol)
   Genes: g.207225.CDS.5292 or g.207225.CDS.4976 or g.207225.CDS.437